Drug metabolism in Escherichia coli P0304816 5
Subsystem of AGORA2 Escherichia coli P0304816 5, a genome-scale metabolic model of Escherichia coli P0304816 5, version 2.01. It holds 185 reactions and 4 genes.

reaction | equation | compartment | EC | gene rule | PMID
1HIBUP_S_GLCAASE: 1-hydroxy S-ibuprofen beta-glucuronidase | 1-hydroxy S-ibuprofen-glucuronide + H2O -> 1-hydroxy S-ibuprofen + D-glucuronate + H+ | cytosol | - | 1116181.3.2176_56.peg | -
1HMDGLUC_GLCAASE: 1-OH-midazolam-glucuronide beta-glucuronidase | 1-OH-midazolam-glucuronide + H2O -> 1-OH-midazolam + D-glucuronate | cytosol | - | 1116181.3.2176_56.peg | -
2HATVACIDGLUC_GLCAASE: 2-hydroxy-atorvastatin-acyl-glucuronide beta-glucuronidase | 2-hydroxy-atorvastatin-acyl-glucuronide + H2O -> 2-hydroxy-atorvastatin-acid / ortho-hydroxy-atorvastatin acid + D-glucuronate + H+ | cytosol | - | 1116181.3.2176_56.peg | -
2HATVLACGLUC_GLCAASE: 2-hydroxy-atorvastatin-lactone-glucuronide beta-glucuronidase | 2-hydroxy-atorvastatin-lactone-glucuronide + H2O -> 2-hydroxy-atorvastatin-lactone / ortho-hydroxy-atorvastatin lactone + D-glucuronate | cytosol | - | 1116181.3.2176_56.peg | -
2HIBUP_S_GLCAASE: 2-hydroxy-S-ibuprofen beta-glucuronidase | 2-hydroxy S-ibuprofen-glucuronide + H2O -> 2-hydroxy-S-ibuprofen + D-glucuronate + H+ | cytosol | - | 1116181.3.2176_56.peg | -
2OH_CBZ_GLC_GLCAASE: 2-Hydroxy Carbamazepine Glucuronide beta-glucuronidase | 2-Hydroxy Carbamazepine Glucuronide + H2O -> 2-Hydroxycarbamazepine + D-glucuronate | cytosol | - | 1116181.3.2176_56.peg | -
2OH_MTZ_GLC_GLCAASE: 2-Hydroxymetronidazole Glucuronide beta-glucuronidase | 2-Hydroxymetronidazole Glucuronide + H2O -> 2-Hydroxymetronidazole + D-glucuronate | cytosol | - | 1116181.3.2176_56.peg | -
3HIBUP_S_GLCAASE: 3-hydroxy S-ibuprofen beta-glucuronidase | 3-hydroxy S-ibuprofen-glucuronide + H2O -> 3-hydroxy S-ibuprofen + D-glucuronate + H+ | cytosol | - | 1116181.3.2176_56.peg | -
3OH_CBZ_GLC_GLCAASE: 3-Hydroxy Carbamazepine Glucuronide beta-glucuronidase | 3-Hydroxy Carbamazepine Glucuronide + H2O -> 3-Hydroxycarbamazepine + D-glucuronate | cytosol | - | 1116181.3.2176_56.peg | -
3OH_DLOR_GLC_GLCAASE: 3-Hydroxydesloratadine Glucuronide beta-glucuronidase | 3-Hydroxydesloratadine Glucuronide + H2O -> 3-Hydroxydesloratadine + D-glucuronate | cytosol | - | 1116181.3.2176_56.peg | -
3OH_MDEA_GLC_GLCAASE: 3-Hydroxy N-Desethylamiodarone Glucuronide (3-Hydroxy_MDEA_Glc) (M15) beta-glucuronidase | 3-Hydroxy N-Desethylamiodarone Glucuronide (3-Hydroxy_MDEA_Glc) (M15) + H2O -> 3-Hydroxy N-Desethylamiodarone (3-Hydroxy_MDEA) (M8) + D-glucuronate | cytosol | - | 1116181.3.2176_56.peg | -
3OH_MXN_GLC_GLCAASE: 3-Hydroxymorphinan O-Glucuronide beta-glucuronidase | 3-Hydroxymorphinan O-Glucuronide + H2O -> 3-Hydroxymorphinan + D-glucuronate | cytosol | - | 1116181.3.2176_56.peg | -
4DH_TPNO_1GLC_GLCAASE: 4-Dehydroxytempol 1-O-Glucuronide beta-glucuronidase | 4-Dehydroxytempol 1-O-Glucuronide + H2O -> 4-Dehydroxytempol + D-glucuronate + H+ | cytosol | - | 1116181.3.2176_56.peg | -
4HMDGLUC_GLCAASE: 4-OH-midazolam-glucuronide beta-glucuronidase | 4-OH-midazolam-glucuronide + H2O -> 4-OH-midazolam + D-glucuronate | cytosol | - | 1116181.3.2176_56.peg | -
4OH_DCF_GLC_GLCAASE: 4-Hydroxydiclofenac Glucuronide beta-glucuronidase | 4-Hydroxydiclofenac Glucuronide + H2O -> 4-Hydroxydiclofenac + D-glucuronate + H+ | cytosol | - | 1116181.3.2176_56.peg | -
4OH_KP_GLC_GLCAASE: 4-Hydroxybenzyl Ketoprofen Glucuronide beta-glucuronidase | 4-Hydroxybenzyl Ketoprofen Glucuronide + H2O -> 4-Hydroxybenzyl Ketoprofen + D-glucuronate + H+ | cytosol | - | 1116181.3.2176_56.peg | -
4OH_LEVOLE_GLC_GLCAASE: 4-Hydroxy Levamisole Glucuronide beta-glucuronidase | 4-Hydroxy Levamisole Glucuronide + H2O -> 4-Hydroxy Levamisole (M1) + D-glucuronate | cytosol | - | 1116181.3.2176_56.peg | -
4OH_METH_GLC_GLCAASE: 4-Hydroxymethamphetamine Glucuronide beta-glucuronidase | 4-Hydroxymethamphetamine Glucuronide + H2O -> 4-Hydroxymethamphetamine + D-glucuronate + H+ | cytosol | - | 1116181.3.2176_56.peg | -
4OH_PROPL_GLC_GLCAASE: 4-Hydroxypropranolol Glucuronide beta-glucuronidase | 4-Hydroxypropranolol Glucuronide + H2O -> 4-Hydroxypropanolol + D-glucuronate | cytosol | - | 1116181.3.2176_56.peg | -
4OH_TRZ_GLC_GLCAASE: 4-Hydroxy Triazolam Glucuronide beta-glucuronidase | 4-Hydroxy Triazolam Glucuronide + H2O -> 4-Hydroxytriazolam + D-glucuronate | cytosol | - | 1116181.3.2176_56.peg | -
4OH_VCZ_GLC_GLCAASE: 4-Hydroxyvoriconazole Glucuronide beta-glucuronidase | 4-Hydroxyvoriconazole Glucuronide + H2O -> 4-Hydroxyvoriconazole + D-glucuronate + H+ | cytosol | - | 1116181.3.2176_56.peg | -
56DFURADH: Dihydrouracil Dehydrogenase (NADP) (5,6-dihydro-fluorouracil) | 5,6-Dihydro-5-fluorouracil + NADP+ <-> 5-Fluorouracil + H+ + NADPH | cytosol | - | 1116181.3.2714_36.peg | -
5OHFVSGLU_GLCAASE: 5-hydroxy-fluvastatin-glucuronide beta-glucuronidase | 5-hydroxy-fluvastatin-glucuronide + H2O -> 5-hydroxy-fluvastatin + D-glucuronate | cytosol | - | 1116181.3.2176_56.peg | -
5OH_SULFP_GLC_GLCAASE: 5-Hydroxy-Sulfapyridine-O-Glucuronide beta-glucuronidase | 5-Hydroxy-Sulfapyridine-O-Glucuronide + H2O -> 5-Hydroxy-Sulfapyridine + D-glucuronate + H+ | cytosol | - | 1116181.3.2176_56.peg | -
6BHGLZGLC_GLCAASE: 6-beta-OH-gliclazide-glucuronide beta-glucuronidase | 6-beta-OH-gliclazide-glucuronide + H2O -> 6-beta-OH-gliclazide + D-glucuronate | cytosol | - | 1116181.3.2176_56.peg | -
6OHFVSGLU_GLCAASE: 6-hydroxy-fluvastatin-glucuronide beta-glucuronidase | 6-hydroxy-fluvastatin-glucuronide + H2O -> 6-hydroxy-fluvastatin + D-glucuronate | cytosol | - | 1116181.3.2176_56.peg | -
7BHGLZ_GLCAASE: 7-beta-OH-gliclazide beta-glucuronidase | 7-beta-OH-gliclazide-glucuronide + H2O -> 7-beta-OH-gliclazide + D-glucuronate | cytosol | - | 1116181.3.2176_56.peg | -
7OH_EFV_GLC_GLCAASE: 7-hydroxy-Efavirenz Glucuronide beta-glucuronidase | 7-hydroxy-Efavirenz Glucuronide + H2O -> 7-hydroxy-Efavirenz + D-glucuronate + H+ | cytosol | - | 1116181.3.2176_56.peg | -
814DIOH_EFV_GLC_GLCAASE: 8 14-Dihydroxyefavirenz Glucuronide beta-glucuronidase | 8,14-Dihydroxyefavirenz Glucuronide + H2O -> 8,14-Dihydroxyefavirenz + D-glucuronate + H+ | cytosol | - | 1116181.3.2176_56.peg | -
8OH_EFV_GLC_GLCAASE: 8-hydroxy-Efavirenz Glucuronide beta-glucuronidase | 8-hydroxy-Efavirenz Glucuronide + H2O -> 8-hydroxy-Efavirenz + D-glucuronate + H+ | cytosol | - | 1116181.3.2176_56.peg | -
AC5ASAc: 5-aminosalicylic acid acetylation | 5-Aminosalicylic Acid (Mesalamine) + Acetyl-CoA -> N-Acetyl-5-Aminosalicylic Acid + CoA | cytosol | - | 1116181.3.620_48.peg | -
ACMPGLU_GLCAASE: Acetaminophen glucuronide beta-glucuronidase | Acetaminophen glucuronide + H2O -> acetaminophen/ paracetamol + D-glucuronate | cytosol | - | 1116181.3.2176_56.peg | -
ACMP_GLC_GLCAASE: Acetaminophen Glucuronide beta-glucuronidase | Acetaminophen Glucuronide + H2O -> acetaminophen/ paracetamol + D-glucuronate | cytosol | - | 1116181.3.2176_56.peg | -
AC_AMN_B_GLY_GLC_GLCAASE: Acetyl 4-Aminobenzoylglycine Glucuronide beta-glucuronidase | Acetyl 4-Aminobenzoylglycine Glucuronide + H2O -> Acetyl 4-Aminobenzoylglycine + D-glucuronate | cytosol | - | 1116181.3.2176_56.peg | -
ALKP_R788epp: Glycerone Phosphate Phosphohydrolase (Fostamatinib), periplasmatic | O2 [periplasm] + R788 (Fostamatinib) [periplasm] -> CO2 [periplasm] + H+ [cytosol] + phosphate [cytosol] + R406 [periplasm] | several | - | - | -
ALPZ_4OH_GLC_GLCAASE: 4-Hydroxyalprazolam Glucuronide beta-glucuronidase | 4-Hydroxyalprazolam Glucuronide + H2O -> 4-Hydroxyalprazolam + D-glucuronate | cytosol | - | 1116181.3.2176_56.peg | -
ALPZ_AOH_GLC_GLCAASE: Alpha-Hydroxyalprazolam Glucuronide beta-glucuronidase | Alpha-Hydroxyalprazolam Glucuronide + H2O -> Alpha-Hydroxyalprazolam + D-glucuronate | cytosol | - | 1116181.3.2176_56.peg | -
AM14_GLC_GLCAASE: Desmethylalfentanil Glucuronide (AM14 Glucuronide) beta-glucuronidase | Desmethylalfentanil Glucuronide (AM14 Glucuronide) + H2O -> Desmethylalfentanil (AM14) + D-glucuronate + H+ | cytosol | - | 1116181.3.2176_56.peg | -
AM1CGLC_GLCAASE: AM1c-glucuronide (cyclosporine) beta-glucuronidase | AM1c-glucuronide (cyclosporine) + H2O -> AM1c (cyclosporine) + D-glucuronate | cytosol | - | 1116181.3.2176_56.peg | -
AM5_GLC_GLCAASE: N-(4-Hydroxyphenyl)Propanamide Glucuronide (AM5 Glucuronide) beta-glucuronidase | N-(4-Hydroxyphenyl)Propanamide Glucuronide (AM5 Glucuronide) + H2O -> N-(4-Hydroxyphenyl)Propanamide (AM5) + D-glucuronate + H+ | cytosol | - | 1116181.3.2176_56.peg | -
AM6_GLC_GLCAASE: Desmethylnoralfentanil Glucuronide (AM6 Glucuronide) beta-glucuronidase | Desmethylnoralfentanil Glucuronide (AM6 Glucuronide) + H2O -> Desmethylnoralfentanil (AM6) + D-glucuronate + H+ | cytosol | - | 1116181.3.2176_56.peg | -
AMIO_C_GLC_GLCAASE: Carboxylamiodarone Glucuronide (M19) beta-glucuronidase | Carboxylamiodarone Glucuronide (M19) + H2O -> Carboxylamiodarone (M12) + D-glucuronate + H+ | cytosol | - | 1116181.3.2176_56.peg | -
AMIO_GLC_GLCAASE: Amiodarone Glucuronide (M16) beta-glucuronidase | Amiodarone Glucuronide (M16) + H2O -> Amiodarone + D-glucuronate + H+ | cytosol | - | 1116181.3.2176_56.peg | -
AMNTD_M6_GLC_GLCAASE: Amantadine M6 Glucuronide beta-glucuronidase | Amantadine M6 Glucuronide + H2O -> Oxidation Product Of M3 M6 + D-glucuronate | cytosol | - | 1116181.3.2176_56.peg | -
AMN_B_GLY_GLC_GLCAASE: 4-Aminobenzoylglycine Glucuronide beta-glucuronidase | 4-Aminobenzoylglycine Glucuronide + H2O -> 4-Aminobenzoylglycine + D-glucuronate | cytosol | - | 1116181.3.2176_56.peg | -
ATVACYLGLUC_GLCAASE: atorvastatin-acyl-glucuronide / G2 beta-glucuronidase | atorvastatin-acyl-glucuronide / G2 -> atorvastatin-lactone + D-glucuronate | cytosol | - | 1116181.3.2176_56.peg | -
ATVETHGLUC_GLCAASE: atorvastatin-ether-glucuronide -G1 beta-glucuronidase | atorvastatin-ether-glucuronide -G1 + 2 H2O -> atorvastatin-acid + 2 D-glucuronate | cytosol | - | 1116181.3.2176_56.peg | -
ATVLACGLUC_GLCAASE: atorvastatin-lactone-ether-glucuronide / G3 beta-glucuronidase | atorvastatin-lactone-ether-glucuronide / G3 + H2O -> atorvastatin-lactone + D-glucuronate | cytosol | - | 1116181.3.2176_56.peg | -
BHPM_GLC_GLCAASE: Bis-(P-Hydroxy-Phenyl)-Pyridyl-2-Methane Glucuronide beta-glucuronidase | Bis-(P-Hydroxy-Phenyl)-Pyridyl-2-Methane Glucuronide + H2O -> (Bis-(P-Hydroxyphenyl)-Pyridyl-2-Methane + D-glucuronate + H+ | cytosol | - | 1116181.3.2176_56.peg | -
BILR_M10_GLCAASE: BILR M10 beta-glucuronidase | BILR M10 + H2O -> BILR 355 + D-glucuronate + H+ | cytosol | - | 1116181.3.2176_56.peg | -
BILR_M12_GLCAASE: BILR M12 beta-glucuronidase | BILR M12 + H2O -> BILR M7 + D-glucuronate + H+ | cytosol | - | 1116181.3.2176_56.peg | -
BILR_M15_GLCAASE: BILR M15 beta-glucuronidase | BILR M15 + H2O -> BILR M14 + D-glucuronate + H+ | cytosol | - | 1116181.3.2176_56.peg | -
BILR_M16_GLCAASE: BILR M16 beta-glucuronidase | BILR M16 + H2O -> BILR 355 + D-glucuronate + H+ | cytosol | - | 1116181.3.2176_56.peg | -
BSN_GLC_GLCAASE: Bosentan Glucuronide beta-glucuronidase | Bosentan Glucuronide + H2O -> Bosentan + D-glucuronate + H+ | cytosol | - | 1116181.3.2176_56.peg | -
BZ_GLC_GLCAASE: Benzoic Acid Glucuronide beta-glucuronidase | Benzoic Acid Glucuronide + H2O -> benzoate + D-glucuronate + H+ | cytosol | - | 1116181.3.2176_56.peg | -
CAP_NRepp: Chloramphenicol Microbiota nitroreduction, periplasmatic | Chloramphenicol [periplasm] + H+ [cytosol] + NADPH [cytosol] <-> H2O [cytosol] + NADP+ [cytosol] + Nitrosochloramphenicol [periplasm] | several | - | - | -
CARIBUP_S_GLCAASE: S-carboxy ibuprofen beta-glucuronidase | S-carboxy ibuprofen glucuronide + H2O -> S-carboxy ibuprofen + D-glucuronate + H+ | cytosol | - | 1116181.3.2176_56.peg | -
CBZ_GLC_GLCAASE: Carbamazepine Glucuronide beta-glucuronidase | Carbamazepine Glucuronide + H2O -> Carbamazepine + D-glucuronate | cytosol | - | 1116181.3.2176_56.peg | -
CCOuqpp: Cytochrome Cbb3 oxidase (Ubiquinol), periplasmatic | 4 H+ [cytosol] + 0.5 O2 [cytosol] + Ubiquinol-8 [cytosol] -> H2O [cytosol] + 4 H+ [periplasm] + Ubiquinone-8 [cytosol] | several | - | - | -
CD6168_GLC_GLCAASE: CD6168 Glucuronide beta-glucuronidase | CD6168 Glucuronide + H2O -> CD6168 + D-glucuronate + 2 H+ | cytosol | - | 1116181.3.2176_56.peg | -
CHLPHNCL_GLC_GLCAASE: Chloramphenicol 3-Glucuronide beta-glucuronidase | Chloramphenicol 3-Glucuronide + H2O -> Chloramphenicol + D-glucuronate | cytosol | - | 1116181.3.2176_56.peg | -
CLCXB_C_GLC_GLCAASE: Carboxycelecoxib Glucuronide beta-glucuronidase | Carboxycelecoxib Glucuronide + H2O -> Carboxycelecoxib + D-glucuronate + H+ | cytosol | - | 1116181.3.2176_56.peg | -
CLCXB_GLC_GLCAASE: Celecoxib Glucuronide beta-glucuronidase | Celecoxib Glucuronide + H2O -> Celecoxib + D-glucuronate | cytosol | - | 1116181.3.2176_56.peg | -
CLOBI_GLC_GLCAASE: Clopidogrel Acyl-Beta-D-Glucuronide beta-glucuronidase | Clopidogrel Acyl-Beta-D-Glucuronide + H2O -> Clopidogrel Carboxylic Acid + D-glucuronate | cytosol | - | 1116181.3.2176_56.peg | -
CVM1GLUC_GLCAASE: cerivastatin-M1-glucuronide beta-glucuronidase | cerivastatin-M1-glucuronide + H2O -> cerivastatin-M1 + D-glucuronate | cytosol | - | 1116181.3.2176_56.peg | -
CVM23GLUC_GLCAASE: cerivastatin-M23-glucuronide beta-glucuronidase | cerivastatin-M23-glucuronide + H2O -> cerivastatin-M23 + D-glucuronate | cytosol | - | 1116181.3.2176_56.peg | -
CZP_NRepp: Clonazepam Microbiota nitroreduction, periplasmatic | Clonazepam [periplasm] + 3 H+ [cytosol] + 3 NADPH [cytosol] <-> 7-Aminoclonazepam [periplasm] + 2 H2O [cytosol] + 3 NADP+ [cytosol] | several | - | - | -
DAA_GLC_GLCAASE: Deaminated Amiodarone Glucuronide (M14) beta-glucuronidase | Deaminated Amiodarone Glucuronide (M14) + H2O -> Deaminated Amiodarone (M5) + D-glucuronate | cytosol | - | 1116181.3.2176_56.peg | -
DCF_GLC_GLCAASE: Diclofenac Acyl Glucuronide beta-glucuronidase | Diclofenac Acyl Glucuronide + H2O -> Diclofenac + D-glucuronate + H+ | cytosol | - | 1116181.3.2176_56.peg | -
DDEA_GLC_GLCAASE: Di-N-Desethylamiodarone Glucuronide Conjugate (DDEA_Glc) beta-glucuronidase | Di-N-Desethylamiodarone Glucuronide Conjugate (DDEA_Glc) + H2O -> Di-N-Desethylamiodarone (DDEA) + D-glucuronate | cytosol | - | 1116181.3.2176_56.peg | -
DES_ASTZL_GLC_GLCAASE: Desmethylastemozole Glucuronide beta-glucuronidase | Desmethylastemozole Glucuronide + H2O -> Desmethylastemizole + D-glucuronate | cytosol | - | 1116181.3.2176_56.peg | -
DIGOXIN_GLC_GLCAASE: Digoxin 16-Glucuronide beta-glucuronidase | Digoxin 16-Glucuronide + H2O -> Digoxin + D-glucuronate + H+ | cytosol | - | 1116181.3.2176_56.peg | -
DLB_GLC_GLCAASE: Deleobuvir Glucuronide beta-glucuronidase | Deleobuvir Glucuronide + H2O -> Deleobuvir + D-glucuronate + 2 H+ | cytosol | - | 1116181.3.2176_56.peg | -
DNPZ_M11_GLCAASE: Donepezil Metabolite M11 beta-glucuronidase | Donepezil Metabolite M11 + H2O -> 6-O-Desmethyldonepezil + D-glucuronate | cytosol | - | 1116181.3.2176_56.peg | -
DNPZ_M12_GLCAASE: Donepezil Metabolite M12 beta-glucuronidase | Donepezil Metabolite M12 + H2O -> 5-O-Desmethyl Donepezil + D-glucuronate | cytosol | - | 1116181.3.2176_56.peg | -
DNPZ_M13_GLCAASE: Donepezil Metabolite M13 beta-glucuronidase | Donepezil Metabolite M13 + H2O -> Donepezil Metabolite M9 + D-glucuronate | cytosol | - | 1116181.3.2176_56.peg | -
DNPZ_M14_GLCAASE: Donepezil Metabolite M14 beta-glucuronidase | Donepezil Metabolite M14 + H2O -> Donepezil Metabolite M9 + D-glucuronate | cytosol | - | 1116181.3.2176_56.peg | -
DOH_ETR_GLC_GLCAASE: Etravarine Dihydroxylated Glucuronide beta-glucuronidase | Etravarine Dihydroxylated Glucuronide + H2O -> Etravarine Dihydroxylated (M4, M5, M6) + D-glucuronate + H+ | cytosol | - | 1116181.3.2176_56.peg | -
DOH_VCZ_GLC_GLCAASE: Dihydroxyvoriconazole Glucuronide beta-glucuronidase | Dihydroxyvoriconazole Glucuronide + H2O -> Dihydroxyvoriconazole + D-glucuronate + H+ | cytosol | - | 1116181.3.2176_56.peg | -
DXO_GLC_GLCAASE: Dextrorphan O-Glucuronide beta-glucuronidase | Dextrorphan O-Glucuronide + H2O -> Dextrorphan + D-glucuronate + H+ | cytosol | - | 1116181.3.2176_56.peg | -
EFV_GLC_GLCAASE: Efavirenz Glucuronide beta-glucuronidase | Efavirenz Glucuronide + H2O -> Efavirenz + D-glucuronate + H+ | cytosol | - | 1116181.3.2176_56.peg | -
ELTR_GLC_GLCAASE: Eltrombopag Glucuronide (M2) beta-glucuronidase | Eltrombopag Glucuronide (M2) + H2O -> Eltrombopag + D-glucuronate + H+ | cytosol | - | 1116181.3.2176_56.peg | -
ELTR_M4_GLCAASE: Eltrombopag M4 (Glucuronide Conjugate) beta-glucuronidase | Eltrombopag M4 (Glucuronide Conjugate) + H2O -> D-glucuronate + H+ + Sb_Y (Intermediate Of M4) | cytosol | - | 1116181.3.2176_56.peg | -
ESTRADIOLGLC_GLCAASE: Estradiol-17-glucuronide beta-glucuronidase | 17beta-estradiol 3-glucosiduronic acid + H2O -> Estradiol c + D-glucuronate + H+ | cytosol | - | 1116181.3.2176_56.peg | -
ESTRIOLGLC_GLCAASE: Estriol-16-glucuronide beta-glucuronidase | 16-Glucuronide-estriol + H2O -> Estriol c + D-glucuronate + H+ | cytosol | - | 1116181.3.2176_56.peg | -
ESTRONEGLC_GLCAASE: Estrone-3-glucuronide beta-glucuronidase | estrone 3-glucosiduronic acid + H2O -> Estrone cytosol + D-glucuronate + H+ | cytosol | - | 1116181.3.2176_56.peg | -
EZTMB_GLC_GLCAASE: Ezetimibe Glucuronide beta-glucuronidase | Ezetimibe Glucuronide + H2O -> Ezetimibe + D-glucuronate | cytosol | - | 1116181.3.2176_56.peg | -
FCSND: Cytosine Deaminase (5-Fluorocytosine) | 5-Fluorocytosine + H2O + H+ -> 5-Fluorouracil + Ammonium | cytosol | - | 1116181.3.799.peg | -
FCSNDepp: Cytosine Deaminase (5-Fluorocytosine), periplasmatic | 5-Fluorocytosine + H2O + H+ -> 5-Fluorouracil + Ammonium | periplasm | - | - | -
FVSGLUC_GLCAASE: fluvstatin-glucuronide beta-glucuronidase | fluvstatin-glucuronide + H2O -> fluvastatin + D-glucuronate | cytosol | - | 1116181.3.2176_56.peg | -
FVSTETGLU_GLCAASE: des-isopropyl-dihydro-fluvastatin-tetranor-glucuronide beta-glucuronidase | des-isopropyl-dihydro-fluvastatin-tetranor-glucuronide + H2O -> des-isopropyl-dihydro-fluvastatin-tetranor + D-glucuronate | cytosol | - | 1116181.3.2176_56.peg | -
GLTMN_GLC_GLCAASE: Galantamine Glucuronide beta-glucuronidase | Galantamine Glucuronide + H2O -> D-glucuronate + Galantamine | cytosol | - | 1116181.3.2176_56.peg | -
GMFL_GLC_GLCAASE: Gemfibrozil 1-O-Beta-Glucuronide beta-glucuronidase | Gemfibrozil 1-O-Beta-Glucuronide + H2O -> D-glucuronate + Gemfibrozil + H+ | cytosol | - | 1116181.3.2176_56.peg | -
GMFL_MIII_GLC_GLCAASE: M3 Glucuronide beta-glucuronidase | M3 Glucuronide + H2O -> D-glucuronate + Gemfibrozil M3 (Benzoic Acid Metabolite) + H+ | cytosol | - | 1116181.3.2176_56.peg | -
GMFL_MII_GLC_GLCAASE: M2 Glucuronide beta-glucuronidase | M2 Glucuronide + H2O -> D-glucuronate + Gemfibrozil M2 (Benzyl Alcohol Metabolite) + H+ | cytosol | - | 1116181.3.2176_56.peg | -
GMFL_MI_GLC_GLCAASE: M1 Glucuronide beta-glucuronidase | M1 Glucuronide + H2O -> D-glucuronate + Gemfibrozil M1 (4-Ring Hydroxylated Metabolite) + H+ | cytosol | - | 1116181.3.2176_56.peg | -
GTACMP_GLCAASE: glucuronide-thiomethyl-acetaminophen conjugate beta-glucuronidase | glucuronide-thiomethyl-acetaminophen conjugate + H2O -> D-glucuronate + thiomethyl-conjugate-acetaminophen | cytosol | - | 1116181.3.2176_56.peg | -
HKtpp: H+/K+ Gastric/Non-Gastric P-ATPase And ABC ATPase, periplasmatic | ATP [cytosol] + H2O [cytosol] + potassium [periplasm] -> ADP [cytosol] + H+ [periplasm] + potassium [cytosol] + phosphate [cytosol] | several | 3.6.3.10, 3.6.3.12 | - | -
HST_37_DIGLC_GLCAASE: Hesperetin 3 7-Diglucuronide beta-glucuronidase | H2O + Hesperetin 3,7-Diglucuronide -> D-glucuronate + Hesperetin 7-O-Glucuronide (Aglycone Of Hesperidin) | cytosol | - | 1116181.3.2176_56.peg | -
HST_7_GLC_GLCAASE: Hesperetin 7-O-Glucuronide (Aglycone Of Hesperidin) beta-glucuronidase | H2O + Hesperetin 7-O-Glucuronide (Aglycone Of Hesperidin) -> D-glucuronate + Hesperetin | cytosol | - | 1116181.3.2176_56.peg | -
HST_37_DIGLC_GLCAASE2: Hesperetin 3 7-Diglucuronide beta-glucuronidase | H2O + Hesperetin 3,7-Diglucuronide -> D-glucuronate + Hesperetin 3-O-Glucuronide (Aglycone Of Hesperidin) | cytosol | - | 1116181.3.2176_56.peg | -
HST_3_GLC_GLCAASE: Hesperetin 3-O-Glucuronide (Aglycone Of Hesperidin) beta-glucuronidase | H2O + Hesperetin 3-O-Glucuronide (Aglycone Of Hesperidin) -> D-glucuronate + Hesperetin | cytosol | - | 1116181.3.2176_56.peg | -
HST_3GLC_7S_GLCAASE: Hesperetin 3-O-Glucuronide 7-Sulfate beta-glucuronidase | H2O + Hesperetin 3-O-Glucuronide 7-Sulfate -> D-glucuronate + H+ + Hesperetin 7-O-Sulfate | cytosol | - | 1116181.3.2176_56.peg | -
HST_7GLC_3S_GLCAASE: Hesperetin 7-O-Glucuronide 3-Sulfate beta-glucuronidase | H2O + Hesperetin 7-O-Glucuronide 3-Sulfate -> D-glucuronate + H+ + Hesperetin 3-O-Sulfate | cytosol | - | 1116181.3.2176_56.peg | -
IBUPGLUC_GLCAASE: ibuprofen acyl glucuronide beta-glucuronidase | H2O + ibuprofen acyl glucuronide -> D-glucuronate + H+ + ibuprofen-S | cytosol | - | 1116181.3.2176_56.peg | -
IMN_GLC_GLCAASE: Indomethacin Glucuronide beta-glucuronidase | H2O + Indomethacin Glucuronide -> D-glucuronate + H+ + Indomethacin | cytosol | - | 1116181.3.2176_56.peg | -
INV_M1_GLCAASE: Indanyl Glucuronide M1 beta-glucuronidase | H2O + Indanyl Glucuronide M1 -> D-glucuronate + H+ + Indinavir | cytosol | - | 1116181.3.2176_56.peg | -
ISNZDAc: 5-aminosalicylic acid acetylation | Acetyl-CoA + Isoniazid <-> N-Acetylisoniazid + CoA | cytosol | - | 1116181.3.620_48.peg | -
ISOSORBIDE_5MN_GLC_GLCAASE: Isosorbide 5-Mononitrate 2-Beta-D-Glucuronide beta-glucuronidase | H2O + Isosorbide 5-Mononitrate 2-Beta-D-Glucuronide -> D-glucuronate + Isosorbide 5-Mononitrate | cytosol | - | 1116181.3.2176_56.peg | -
KPROFEN_GLC_GLCAASE: Ketoprofen Glucuronide beta-glucuronidase | H2O + Ketoprofen Glucuronide -> D-glucuronate + H+ + Ketoprofen (2-(3-Benzoylphenyl)Propionic Acid) | cytosol | - | 1116181.3.2176_56.peg | -
LSTN1GLUC_GLCAASE: Losartan-N1-glucuronide beta-glucuronidase | H2O + Losartan-N1-glucuronide -> D-glucuronate + H+ + Losartan | cytosol | - | 1116181.3.2176_56.peg | -
LSTNM4_GLCAASE: Losartan-M4 (glucuronide derivative) beta-glucuronidase | H2O + Losartan-M4 (glucuronide derivative) -> D-glucuronate + H+ + Losartan-E3174/ losartan-M6 | cytosol | - | 1116181.3.2176_56.peg | -
LSTNM7_GLCAASE: Losartan-N2-glucuronide / Losartan-M7 beta-glucuronidase | H2O + Losartan-N2-glucuronide / Losartan-M7 -> D-glucuronate + H+ + Losartan | cytosol | - | 1116181.3.2176_56.peg | -
MDZGLC_GLCAASE: Midazolam-glucuronide beta-glucuronidase | H2O + Midazolam-Glucuronide -> D-glucuronate + H+ + Midazolam | cytosol | - | 1116181.3.2176_56.peg | -
MDZ_GLC_GLCAASE: Midazolam Glucuronide beta-glucuronidase | H2O + Midazolam Glucuronide -> D-glucuronate + Midazolam | cytosol | - | 1116181.3.2176_56.peg | -
MISO_GLC_GLCAASE: Misonidazole Glucuronide beta-glucuronidase | H2O + Misonidazole Glucuronide -> D-glucuronate + Misonidazole | cytosol | - | 1116181.3.2176_56.peg | -
MRPHN_3GLC_GLCAASE: Morphine 3-Glucuronide beta-glucuronidase | H2O + Morphine 3-Glucuronide -> D-glucuronate + H+ + Morphine | cytosol | - | 1116181.3.2176_56.peg | -
MRPHN_6GLC_GLCAASE: Morphine 6-Glucuronide beta-glucuronidase | H2O + Morphine 6-Glucuronide -> D-glucuronate + H+ + Morphine | cytosol | - | 1116181.3.2176_56.peg | -
MTZ_GLC_GLCAASE: Metronidazole Beta-D-Glucuronide beta-glucuronidase | H2O + Metronidazole Beta-D-Glucuronide -> D-glucuronate + Metronidazole | cytosol | - | 1116181.3.2176_56.peg | -
NSLDP_M5_GLC_GLCAASE: Nisoldipine (M5) Glucuronide beta-glucuronidase | H2O + Nisoldipine (M5) Glucuronide -> D-glucuronate + H+ + Nisoldipine (M5) | cytosol | - | 1116181.3.2176_56.peg | -
NVERP_GLC_GLCAASE: Norverapamil Glucuronide beta-glucuronidase | H2O + H+ + Norverapamil Glucuronide -> D-glucuronate + Norverapamil | cytosol | - | 1116181.3.2176_56.peg | -
NVERPtepp: beta-glucuronidase reaction product export Norverapamil, periplasmatic | Norverapamil [cytosol] -> Norverapamil [periplasm] | several | - | - | -
NZP_NRepp: Nitrazepam Microbiota nitroreduction, periplasmatic | 3 H+ [periplasm] + 3 NADPH [cytosol] + Nitrazepam, Benzalin, Neozepam [periplasm] <-> 7-Amino Nitrozepam [periplasm] + 2 H2O [periplasm] + 3 NADP+ [cytosol] | several | - | - | -
N_OH_PHTN_GLC_GLCAASE: N-Hydroxylated Phenacetin Glucuronide beta-glucuronidase | N-Hydroxylated Phenacetin Glucuronide + H2O -> N-Hydroxylated Phenacetin + D-glucuronate | cytosol | - | 1116181.3.2176_56.peg | -
ODSM_EGLTMN_GLC_GLCAASE: O-Desmethylepigalantamine Glucuronide beta-glucuronidase | H2O + O-Desmethylepigalantamine Glucuronide -> D-glucuronate + O-Desmethylepigalantamine | cytosol | - | 1116181.3.2176_56.peg | -
ODSM_GLTMN_GLC_GLCAASE: O-Desmethylgalantamine Glucuronide beta-glucuronidase | H2O + O-Desmethylgalantamine Glucuronide -> D-glucuronate + O-Desmethylgalantamine | cytosol | - | 1116181.3.2176_56.peg | -
OH_ETR_GLC_GLCAASE: Etravarine Monohydroxylated Glucuronide (M7) beta-glucuronidase | H2O + Etravarine Monohydroxylated Glucuronide (M7) -> D-glucuronate + H+ + Etravarine Monohydroxylated (M1, M2, M3) | cytosol | - | 1116181.3.2176_56.peg | -
OH_PBL_GLC_GLCAASE: Phenobarbital O-Glucuronide beta-glucuronidase | H2O + Phenobarbital O-Glucuronide -> D-glucuronate + P-Hydroxyphenobarbital | cytosol | - | 1116181.3.2176_56.peg | -
PHPPA_GLC_GLCAASE: 3-(3-Hydroxyphenyl)Propionate Glucuronide beta-glucuronidase | H2O + 3-(3-Hydroxyphenyl)Propionate Glucuronide -> D-glucuronate + p-hydroxyphenylpropionic acid | cytosol | - | 1116181.3.2176_56.peg | -
PHTN_GLC_GLCAASE: Phenacetin Glucuronide beta-glucuronidase | H2O + Phenacetin Glucuronide -> N-Hydroxylated Phenacetin + D-glucuronate | cytosol | - | 1116181.3.2176_56.peg | -
PROB_GLC_GLCAASE: Probenecid Acyl Beta-D-Glucuronide beta-glucuronidase | H2O + Probenecid Acyl Beta-D-Glucuronide -> D-glucuronate + H+ + Probenecid | cytosol | - | 1116181.3.2176_56.peg | -
PRONT_GLC_GLCAASE: Prontosil Glucuronide beta-glucuronidase | H2O + Prontosil Glucuronide -> D-glucuronate + Prontosil | cytosol | - | 1116181.3.2176_56.peg | -
PROPL_GLC_GLCAASE: Propranolol Glucuronide beta-glucuronidase | H2O + Propranolol Glucuronide -> D-glucuronate + Propranolol | cytosol | - | 1116181.3.2176_56.peg | -
PRX_MII_GLC_GLCAASE: Paroxetine Mii Glucuronide beta-glucuronidase | H2O + Paroxetine Mii Glucuronide -> D-glucuronate + H+ + Paroxetine Mii | cytosol | - | 1116181.3.2176_56.peg | -
PRX_MI_GLC_GLCAASE: Paroxetine Mi Glucuronide beta-glucuronidase | H2O + Paroxetine Mi Glucuronide -> D-glucuronate + H+ + Paroxetine Mi | cytosol | - | 1116181.3.2176_56.peg | -
PTVSTGLUC_GLCAASE: pitavastatin-glucuronide beta-glucuronidase | 2 H2O + pitavastatin-glucuronide -> 2 D-glucuronate + 2 H+ + pitavastatin | cytosol | - | 1116181.3.2176_56.peg | -
PVSGLUC_GLCAASE: pravastatin glucuronide beta-glucuronidase | H2O + pravastatin glucuronide -> D-glucuronate + pravastatin | cytosol | - | 1116181.3.2176_56.peg | -
R406_GLC_GLCAASE: Lactam N-Glucuronide Of R406 beta-glucuronidase | H2O + Lactam N-Glucuronide Of R406 -> D-glucuronate + H+ + R406 | cytosol | - | 1116181.3.2176_56.peg | -
R529_GLC_GLCAASE: Glucuronide R529 beta-glucuronidase | H2O + Glucuronide R529 -> D-glucuronate + H+ + R529 | cytosol | - | 1116181.3.2176_56.peg | -
REGFNB_GLC_GLCAASE: Regorafenib-glucuronide beta-glucuronidase | H2O + regorafenib-N-ß-glucuronide -> D-glucuronate + H+ + Regorafenib | cytosol | - | 1116181.3.2176_56.peg | -
REP_GLC_GLCAASE: Repaglinide Acyl-Beta-D-Glucuronide beta-glucuronidase | H2O + Repaglinide Acyl-Beta-D-Glucuronide -> D-glucuronate + H+ + Repaglinide | cytosol | - | 1116181.3.2176_56.peg | -
RPN_104557_CB_GLC_GLCAASE: SKF 104557 Carbamyl Glucuronide beta-glucuronidase | H2O + SKF 104557 Carbamyl Glucuronide -> CO2 + D-glucuronate + H+ + SKF 104557 (N-Despropyl Ropinirole) | cytosol | - | 1116181.3.2176_56.peg | -
RPN_96990_GLC_GLCAASE: SKF 96990 Glucuronide beta-glucuronidase | H2O + SKF 96990 Glucuronide -> D-glucuronate + SKF 96990 | cytosol | - | 1116181.3.2176_56.peg | -
RPN_OH_GLC_GLCAASE: SKF 89124 Glucuronide beta-glucuronidase | H2O + SKF 89124 Glucuronide -> D-glucuronate + Hydroxy Ropinirole | cytosol | - | 1116181.3.2176_56.peg | -
RSVGLUC_GLCAASE: rosuvastatin-glucuronide beta-glucuronidase | 2 H2O + rosuvastatin-glucuronide -> 2 D-glucuronate + 2 H+ + rosuvastatin | cytosol | - | 1116181.3.2176_56.peg | -
R_6OH_WARF_GLC_GLCAASE: R-6-Hydroxywarfarin Glucuronate beta-glucuronidase | R-6-Hydroxywarfarin Glucuronate + H2O -> R-6-Hydroxywarfarin + D-glucuronate + 2 H+ | cytosol | - | 1116181.3.2176_56.peg | -
R_7OH_WARF_GLC_GLCAASE: R-7-Hydroxy Warfarin Glucuronate beta-glucuronidase | R-7-Hydroxy Warfarin Glucuronate + H2O -> R-7-Hydroxywarfarin + D-glucuronate + 2 H+ | cytosol | - | 1116181.3.2176_56.peg | -
R_8OH_WARF_GLC_GLCAASE: R-8-Hydroxywarfarin Glucuronate beta-glucuronidase | R-8-Hydroxywarfarin Glucuronate + H2O -> R-8-Hydroxywarfarin + D-glucuronate + 2 H+ | cytosol | - | 1116181.3.2176_56.peg | -
SCH_488128_GLCAASE: SCH 488128 beta-glucuronidase | H2O + SCH 488128 -> Ezetimibe + D-glucuronate | cytosol | - | 1116181.3.2176_56.peg | -
SCH_57871_GLC_GLCAASE: SCH 57871 Glucuronide beta-glucuronidase | H2O + SCH 57871 Glucuronide -> D-glucuronate + SCH 57871 | cytosol | - | 1116181.3.2176_56.peg | -
SELRdmqpp: Selenate reductase (2-demethylmenaquinone), periplasmatic | 2-Demethylmenaquinol 8 [cytosol] + selenate [periplasm] -> 2-Demethylmenaquinone 8 [cytosol] + H2O [periplasm] + selenite [periplasm] | several | - | - | -
SELRmqpp: Selenate reductase (Menaquinol), periplasmatic | Menaquinol 8 [cytosol] + selenate [periplasm] -> H2O [periplasm] + Menaquinone 8 [cytosol] + selenite [periplasm] | several | - | - | -
SFND_1689_GLC_GLCAASE: Nw 1689 Acyl Glucuronide beta-glucuronidase | H2O + Nw 1689 Acyl Glucuronide -> D-glucuronate + H+ + Nw 1689 (N-Dealkylated Safinamide) | cytosol | - | 1116181.3.2176_56.peg | -
SFTZ_GLC_GLCAASE: Sulfathiazole Glucuronide beta-glucuronidase | H2O + Sulfathiazole Glucuronide -> D-glucuronate + Sulfathiazole | cytosol | - | 1116181.3.2176_56.peg | -
SIMVGLUC_GLCAASE: simvastatin-acyl-glucuronide beta-glucuronidase | H2O + simvastatin-acyl-glucuronide -> D-glucuronate + H+ + simvastatin dihydroxy acid form | cytosol | - | 1116181.3.2176_56.peg | -
SMAP_GLC_GLCAASE: 2-Sulfamoylacetylphenol Glucuronide beta-glucuronidase | H2O + 2-Sulfamoylacetylphenol Glucuronide -> D-glucuronate + H+ + 2-Sulfamoylacetylphenol | cytosol | - | 1116181.3.2176_56.peg | -
SN38G_GLCAASE: SN38 glucuronide beta-glucuronidase | H2O + SN38 glucuronide -> D-glucuronate + H+ + SN-38 | cytosol | - | 1116181.3.2176_56.peg | -
SPZ_GLC_GLCAASE: Sulfinpyrazone Glucuronide beta-glucuronidase | H2O + Sulfinpyrazone Glucuronide -> D-glucuronate + Sulfinpyrazone | cytosol | - | 1116181.3.2176_56.peg | -
SPZ_SFN_GLC_GLCAASE: Sulfinpyrazone Sulfone Glucuronide beta-glucuronidase | H2O + Sulfinpyrazone Sulfone Glucuronide -> D-glucuronate + Sulfinpyrazone Sulfone | cytosol | - | 1116181.3.2176_56.peg | -
STG_M3_GLCAASE: Sitagliptin M3 (Ether Glucuronide Conjugate Of A Hydroxylated Derivative) beta-glucuronidase | H2O + Sitagliptin M3 (Ether Glucuronide Conjugate Of A Hydroxylated Derivative) -> D-glucuronate + Sitagliptin | cytosol | - | 1116181.3.2176_56.peg | -
STG_M4_GLCAASE: Sitagliptin M4 (N-Carbomyl Glucuronide Conjugate) beta-glucuronidase | H2O + H+ + Sitagliptin M4 (N-Carbomyl Glucuronide Conjugate) -> CO2 + D-glucuronate + Sitagliptin | cytosol | - | 1116181.3.2176_56.peg | -
S_4OH_WARF_GLC_GLCAASE: S-4-Hydroxywarfarin Glucuronate beta-glucuronidase | S-4-Hydroxywarfarin Glucuronate + H2O -> S-4-Hydroxywarfarin + D-glucuronate + 2 H+ | cytosol | - | 1116181.3.2176_56.peg | -
S_6OH_WARF_GLC_GLCAASE: S-6-Hydroxywarfarin Glucuronate beta-glucuronidase | S-6-Hydroxywarfarin Glucuronate + H2O -> S-6-Hydroxywarfarin + D-glucuronate + 2 H+ | cytosol | - | 1116181.3.2176_56.peg | -
TAT_GLCAASE: N-(2-Methyl-3-Chlorophenyl)-Anthranilic Acid beta-glucuronidase | H2O + N-(2-Methyl-3-Chlorophenyl)-Anthranilic Acid -> D-glucuronate + H+ + Tolfenamic Acid | cytosol | - | 1116181.3.2176_56.peg | -
TGZ_GLC_GLCAASE: Troglitazone Glucuronide beta-glucuronidase | H2O + Troglitazone Glucuronide -> D-glucuronate + Troglitazone | cytosol | - | 1116181.3.2176_56.peg | -
THD2pp: NAD(P) transhydrogenase, periplasmatic | 2 H+ [periplasm] + NADH [cytosol] + NADP+ [cytosol] -> 2 H+ [cytosol] + NAD+ [cytosol] + NADPH [cytosol] | several | 1.6.1.1 | - | -
TLF_A_M1_GLCAASE: N-(2-Hydroxymethyl-3-Chlorophenyl)-Anthranilic Acid beta-glucuronidase | H2O + N-(2-Hydroxymethyl-3-Chlorophenyl)-Anthranilic Acid -> D-glucuronate + H+ + Tolfenamic Acid 2 | cytosol | - | 1116181.3.2176_56.peg | -
TLF_A_M2_GLCAASE: N-(2-Hydroxymethyl-3-Chloro-4-Hydroxyphenyl)-Anthranilic Acid beta-glucuronidase | H2O + N-(2-Hydroxymethyl-3-Chloro-4-Hydroxyphenyl)-Anthranilic Acid -> D-glucuronate + H+ + Tolfenamic Acid 2A | cytosol | - | 1116181.3.2176_56.peg | -
TLF_A_M3_GLCAASE: N-(2-Formyl-3-Chlorophenyl) Anthranilic Acid beta-glucuronidase | H2O + N-(2-Formyl-3-Chlorophenyl) Anthranilic Acid -> D-glucuronate + H+ + Tolfenamic Acid 3 | cytosol | - | 1116181.3.2176_56.peg | -
TLF_A_M4A_GLCAASE: Tolfenamic Acid M4A beta-glucuronidase | H2O + Tolfenamic Acid M4A -> D-glucuronate + H+ + Tolfenamic Acid 1A | cytosol | - | 1116181.3.2176_56.peg | -
TLF_A_M4_GLCAASE: N-(2-Methyl-3- Chloro-4-Hydroxyphenyl)-Anthranilic Acid beta-glucuronidase | H2O + N-(2-Methyl-3- Chloro-4-Hydroxyphenyl)-Anthranilic Acid -> D-glucuronate + H+ + Tolfenamic Acid 1A | cytosol | - | 1116181.3.2176_56.peg | -
TLF_A_M5A_GLCAASE: Tolfenamic Acid M5A beta-glucuronidase | H2O + Tolfenamic Acid M5A -> D-glucuronate + Tolfenamic Acid 1B | cytosol | - | 1116181.3.2176_56.peg | -
TLF_A_M5B_GLCAASE: Tolfenamic Acid M5B beta-glucuronidase | H2O + Tolfenamic Acid M5B -> D-glucuronate + N-(2-Methyl-3-Chloro-5-Hydroxyphenyl)-Anthranilic Acid | cytosol | - | 1116181.3.2176_56.peg | -
TLF_A_M5_GLCAASE: N-(2-Methyl-3-Chloro-5-Hydroxyphenyl)-Anthranilic Acid beta-glucuronidase | H2O + N-(2-Methyl-3-Chloro-5-Hydroxyphenyl)-Anthranilic Acid -> D-glucuronate + H+ + Tolfenamic Acid 1B | cytosol | - | 1116181.3.2176_56.peg | -
TLF_A_M6_GLCAASE: N-(2-Carboxy-3-Chlorophenyl)-Anthranilic Acid beta-glucuronidase | H2O + N-(2-Carboxy-3-Chlorophenyl)-Anthranilic Acid -> D-glucuronate + H+ + Tolfenamic Acid 4 | cytosol | - | 1116181.3.2176_56.peg | -
TLF_A_M9_GLCAASE: N-(2-Methyl-3-Chloro-4-Metoxyphenyl)-Anthranilic Acid beta-glucuronidase | H2O + N-(2-Methyl-3-Chloro-4-Metoxyphenyl)-Anthranilic Acid -> D-glucuronate + H+ + Tolfenamic Acid 1X | cytosol | - | 1116181.3.2176_56.peg | -
TLMS_GLC_GLCAASE: Telmisartan Glucuronide beta-glucuronidase | H2O + Telmisartan Glucuronide -> D-glucuronate + H+ + Telmisartan | cytosol | - | 1116181.3.2176_56.peg | -
TOLCP_AC_GLC_GLCAASE: Tolcapone N-Acetyl Amino Glucuronide beta-glucuronidase | H2O + Tolcapone N-Acetyl Amino Glucuronide -> D-glucuronate + Tolcapone N-Acetyl Amino Metabolite | cytosol | - | 1116181.3.2176_56.peg | -
TOLCP_AM_GLC_GLCAASE: Tolcapone Amine Glucuronide beta-glucuronidase | H2O + Tolcapone Amine Glucuronide -> D-glucuronate + Tolcapone Amine Derivative | cytosol | - | 1116181.3.2176_56.peg | -
TOLCP_GLC_GLCAASE: Tolcapone 3-Beta-D-Glucuronide beta-glucuronidase | H2O + Tolcapone 3-Beta-D-Glucuronide -> D-glucuronate + Tolcapone | cytosol | - | 1116181.3.2176_56.peg | -
TPNO_1GLC_4G_GLCAASE: Tempol 1-O-Glucuronide And 4-O-Glucoside beta-glucuronidase | H2O + Tempol 1-O-Glucuronide And 4-O-Glucoside -> D-glucuronate + H+ + Tempol 4-O-Glucoside | cytosol | - | 1116181.3.2176_56.peg | -
TPNO_4GLC_GLCAASE: Tempol 4-O-Glucuronide beta-glucuronidase | H2O + Tempol 4-O-Glucuronide -> D-glucuronate + H+ + Tempol Hydroxylamine | cytosol | - | 1116181.3.2176_56.peg | -
TSACMGLUC_GLCAASE: thiomethyl-sulphoxide-acetaminophen-glucuronide beta-glucuronidase | H2O + thiomethyl-sulphoxide-acetaminophen-glucuronide -> D-glucuronate + thiomethyl-sulphoxide-conjugate-acetaminophen | cytosol | - | 1116181.3.2176_56.peg | -
ELTR_M3_GLCAASE: Eltrombopag M3 (Glucuronide Conjugate) beta-glucuronidase | 2 S-Adenosyl-L-homocysteine + Eltrombopag M3 (Glucuronide Conjugate) + 4 H+ + 2 NADH -> 2 S-Adenosyl-L-methionine + D-glucuronate + 2 NAD+ + Sb-611855 (Intermediate Of M3) | cytosol | - | 1116181.3.2176_56.peg | -
GLC3MEACP_GLCAASE: glucuronide-conjugate of 3-methoxy-acetaminophen beta-glucuronidase | S-Adenosyl-L-methionine + glucuronide-conjugate of 3-methoxy-acetaminophen + H2O -> 3-methoxy-acetaminophen + S-Adenosyl-L-homocysteine + D-glucuronate + H+ | cytosol | - | 1116181.3.2176_56.peg | -

Genes: 1116181.3.2176_56.peg, 1116181.3.2714_36.peg, 1116181.3.620_48.peg, 1116181.3.799.peg